Pyrimidine synthesis in Salmonella enterica subsp enterica serovar Typhimurium str STm6
Subsystem of AGORA2 Salmonella enterica subsp enterica serovar Typhimurium str STm6, a genome-scale metabolic model of Salmonella enterica subsp enterica serovar Typhimurium str STm6, version 2.01. It holds 23 reactions and 34 genes.

1. Carbamoyl-Phosphate Synthase (Glutamine-Hydrolysing), EC 6.3.5.5
   2 ATP + L-glutamine + H2O + Bicarbonate → 2 ADP + Carbamoyl phosphate + L-glutamate + 2 H+ + phosphate  (cytosol)
   Genes: B575_RS44060 and (B575_RS44055 or WP_001126305.1)

2. aspartate carbamoyltransferase, EC 2.1.3.2
   L-aspartate + Carbamoyl phosphate → N-Carbamoyl-L-aspartate + H+ + phosphate  (cytosol)
   Genes: B575_RS42180 or B575_RS42175

3. Dihydroorotase, EC 3.5.2.3
   (S)-dihydroorotate + H2O ⇌ N-Carbamoyl-L-aspartate + H+  (cytosol)
   Genes: (B575_RS31190 or WP_000126580.1 or WP_000459930.1) or (B575_RS48070 or WP_001249472.1)

4. CTP Synthase (Glutamine), EC 6.3.4.2
   ATP + L-glutamine + H2O + UTP → ADP + CTP + L-glutamate + 2 H+ + phosphate  (cytosol)
   Genes: B575_RS39100 or (WP_000207654.1 or B575_RS46410)

5. dihydoorotic acid dehydrogenase (quinone8), EC 1.3.5.2
   (S)-dihydroorotate + Ubiquinone-8 → Orotate + Ubiquinol-8  (cytosol)
   Genes: B575_RS31705

6. Orotidine-5-phosphate pyrophosphate phosphoribosyltransferase, EC 2.4.2.10
   Orotate + 5-Phospho-alpha-D-ribose 1-diphosphate → Orotidine 5-phosphate + Diphosphate  (cytosol)
   Genes: (WP_000806167.1 or B575_RS29280) or (WP_000334204.1 or B575_RS30215)

7. Orotidine-5-Phosphate Decarboxylase, EC 4.1.1.23
   H+ + Orotidine 5-phosphate → CO2 + UMP  (cytosol)
   Genes: B575_RS37135 or WP_000543429.1

8. dihydroorotic acid (menaquinone-8), EC 1.3.5.2
   (S)-dihydroorotate + Menaquinone 8 → Menaquinol 8 + Orotate  (cytosol)
   Genes: B575_RS31705

9. Uridine Kinase (ATP:Uridine), EC 2.7.1.213, 2.7.1.48
   ATP + Uridine → ADP + H+ + UMP  (cytosol)
   Genes: B575_RS44775 or WP_000132082.1 or (WP_000806780.1 or B575_RS39225)

10. cytidine kinase (dCTP:Cytidine), EC 2.7.1.48
   Cytidine + dCTP → CMP + dCDP + H+  (cytosol)
   Genes: B575_RS44775 or (B575_RS39225 or WP_000806780.1)

11. cytidine kinase (dUTP:Cytidine), EC 2.7.1.48
   Cytidine + dUTP → CMP + dUDP + H+  (cytosol)
   Genes: B575_RS44775 or (WP_000806780.1 or B575_RS39225)

12. cytidine kinase (dATP:Cytidine), EC 2.7.1.48
   Cytidine + dATP → CMP + dADP + H+  (cytosol)
   Genes: B575_RS44775 or (WP_000806780.1 or B575_RS39225)

13. cytidine kinase (dGTP:Cytidine), EC 2.7.1.48
   Cytidine + dGTP → CMP + dGDP + H+  (cytosol)
   Genes: B575_RS44775 or (WP_000806780.1 or B575_RS39225)

14. cytidine kinase (dTTP:Cytidine), EC 2.7.1.48
   Cytidine + dTTP → CMP + dTDP + H+  (cytosol)
   Genes: B575_RS44775 or (WP_000806780.1 or B575_RS39225)

15. uridine kinase (GTP:Uridine), EC 2.7.1.48
   GTP + Uridine → GDP + H+ + UMP  (cytosol)
   Genes: B575_RS44775 or WP_000132082.1 or (B575_RS39225 or WP_000806780.1)

16. uridine kinase (ITP:Uridine), EC 2.7.1.48
   ITP(3-) + Uridine → H+ + IDP(3-) + UMP  (cytosol)
   Genes: B575_RS44775 or WP_000132082.1 or (WP_000806780.1 or B575_RS39225)

17. uridine kinase (UTP:Uridine), EC 2.7.1.48
   Uridine + UTP → H+ + UDP + UMP  (cytosol)
   Genes: B575_RS44775 or (B575_RS39225 or WP_000806780.1)

18. uridine kinase (dCTP:Uridine), EC 2.7.1.48
   dCTP + Uridine → dCDP + H+ + UMP  (cytosol)
   Genes: B575_RS44775 or (B575_RS39225 or WP_000806780.1)

19. uridine kinase (dUTP:Uridine), EC 2.7.1.48
   dUTP + Uridine → dUDP + H+ + UMP  (cytosol)
   Genes: B575_RS44775 or (B575_RS39225 or WP_000806780.1)

20. uridine kinase (dATP:Uridine), EC 2.7.1.48
   dATP + Uridine → dADP + H+ + UMP  (cytosol)
   Genes: B575_RS44775 or (B575_RS39225 or WP_000806780.1)

21. uridine kinase (dGTP:Uridine), EC 2.7.1.48
   dGTP + Uridine → dGDP + H+ + UMP  (cytosol)
   Genes: B575_RS44775 or (WP_000806780.1 or B575_RS39225)

22. uridine kinase (dTTP:Uridine), EC 2.7.1.48
   dTTP + Uridine → dTDP + H+ + UMP  (cytosol)
   Genes: B575_RS44775 or (WP_000806780.1 or B575_RS39225)

23. yUMP synthetase, EC 4.2.1.70
   alpha-D-Ribose 5-phosphate + uracil ⇌ H2O + Pseudouridine 5-phosphate  (cytosol)
   Genes: (B575_RS30245 and B575_RS46440) or (B575_RS40565 and B575_RS37070 and B575_RS43915 and (WP_000079130.1 or B575_RS34995) and B575_RS44310 and (B575_RS31075 or WP_000846319.1))

Genes: B575_RS42180, B575_RS42175, B575_RS44060, B575_RS44055, WP_001126305.1, B575_RS39100, WP_000207654.1, B575_RS46410, B575_RS31705, B575_RS31190, WP_000126580.1, WP_000459930.1, B575_RS48070, WP_001249472.1, B575_RS37135, WP_000543429.1, WP_000806167.1, B575_RS29280, WP_000334204.1, B575_RS30215, B575_RS44775, WP_000132082.1, WP_000806780.1, B575_RS39225, B575_RS30245, B575_RS46440, B575_RS40565, B575_RS37070, B575_RS43915, WP_000079130.1, B575_RS34995, B575_RS44310, B575_RS31075, WP_000846319.1